Sulfur metabolism in an organism or community that the file does not name
Subsystem of iCZ870_CGXII (zhangxinyuya/ecCZ870), a genome-scale metabolic model of an organism or community that the file does not name. It holds 7 reactions and 13 genes.
The model file names no subsystems; reactions are grouped by the subsystem or pathway that their identifiers have in BiGG, VMH, KEGG or MetaCyc, so a group may be only a fragment of its pathway.

- H2O + 3-phosphoadenylylsulfate ⇌ Phosphate + APS in the cytosol. 3'-Phospho-5'-adenylyl sulfate 3'-phosphohydrolase (EC 3.1.3.7), encoded by CEY17_RS04605 or CEY17_RS09420.
- APS + trdrd → AMP + H+ + Sulfite + trdox in the cytosol. AMP,sulfite:thioredoxin-disulfide oxidoreductase(adenosine-5'-phosphosulfate-forming) (EC 1.8.4.10), encoded by cysD [CEY17_RS14330] and CEY17_RS14325 and CEY17_RS14335.
- 3 NADPH + 3 H+ + Sulfite ⇌ 3 H2O + 3 NADP + H2S in the cytosol. hydrogen-sulfide:NADP+ oxidoreductase (EC 1.8.1.2), encoded by CEY17_RS14345.
- HCN + H2S2O3 ⇌ H+ + Sulfite + Thiocyanate in the cytosol. thiosulfate:cyanide sulfurtranserase (EC 2.8.1.1), encoded by CEY17_RS03840 or CEY17_RS07660 or CEY17_RS13840 or CEY17_RS14140.
- 3-phosphoadenylylsulfate + trdrd → Adenosine 3-5-bisphosphate + H+ + Sulfite + trdox in the cytosol. adenosine 3',5'-bisphosphate,sulfite:oxidized-thioredoxin oxidoreductase (3'-phosphoadenosine-5'-phosphosulfate -forming) (EC 1.8.4.8), encoded by cysD [CEY17_RS14330] and CEY17_RS14325 and CEY17_RS14335.
- H2O + NAD + Aminoacetaldehyde → NADH + Glycine + 2 H+ in the cytosol. aldehyde dehydrogenase (aminoacetaldehyde, NAD), encoded by CEY17_RS14235.
- O2 + FMNH2 + Alkanesulfonate → H2O + FMN + Sulfite + RCHO in the cytosol. alkanesulfonate, reduced-FMN:oxygen oxidoreductase (EC 1.14.14.5), encoded by CEY17_RS05690 or CEY17_RS06640.